L-glutamate degradation II in an organism or community that the file does not name
Subsystem of L_acidophilus_NCFM (cumbof/muODE), a genome-scale metabolic model of an organism or community that the file does not name. It holds 8 reactions and 4 genes.

1. L-Aspartate:2-oxoglutarate aminotransferase (rxn00260_c0), EC 2.6.1.1, 2.6.1.57, 2.6.1.27
   2-Oxoglutarate + L-Aspartate <-> Oxaloacetate + L-Glutamate  (cytosol)
   Genes: NC_006814_3_1609 or NC_006814_3_818 or NC_006814_3_893

2. L-Phenylalanine:2-oxoglutarate aminotransferase (rxn00493_c0), EC 2.6.1.1, 2.6.1.57, 2.6.1.27
   2-Oxoglutarate + L-Phenylalanine <-> L-Glutamate + Phenylpyruvate  (cytosol)
   Genes: NC_006814_3_1609 or NC_006814_3_818 or NC_006814_3_893

3. L-Tyrosine:2-oxoglutarate aminotransferase (rxn00527_c0), EC 2.6.1.1, 2.6.1.57, 2.6.1.27
   2-Oxoglutarate + L-Tyrosine <-> L-Glutamate + p-hydroxyphenylpyruvate  (cytosol)
   Genes: NC_006814_3_1609 or NC_006814_3_818 or NC_006814_3_893

4. L-Cysteine:2-oxoglutarate aminotransferase (rxn00647_c0), EC 2.6.1.1, 2.6.1.57, 2.6.1.27
   2-Oxoglutarate + L-Cysteine <-> L-Glutamate + Mercaptopyruvate  (cytosol)
   Genes: NC_006814_3_1609 or NC_006814_3_818 or NC_006814_3_893

5. L-Cysteate:2-oxoglutarate aminotransferase (rxn01757_c0), EC 2.6.1.1, 2.6.1.57, 2.6.1.27
   2-Oxoglutarate + L-Cysteate <-> L-Glutamate + 3-Sulfopyruvate  (cytosol)
   Genes: NC_006814_3_1609 or NC_006814_3_818 or NC_006814_3_893

6. 3-Sulfino-L-alanine:2-oxoglutarate aminotransferase (rxn01906_c0), EC 2.6.1.1, 2.6.1.57, 2.6.1.27
   2-Oxoglutarate + 3-Sulfinoalanine <-> L-Glutamate + 3-Sulfinopyruvate  (cytosol)
   Genes: NC_006814_3_1609 or NC_006814_3_818 or NC_006814_3_893

7. L-erythro-4-Hydroxyglutamate:2-oxoglutarate aminotransferase (rxn15507_c0), EC 2.6.1.1, 2.6.1.57, 2.6.1.27
   2-Oxoglutarate + (2S,4R)-2-amino-4-hydroxypentanedioate <-> L-Glutamate + (2R)-2-hydroxy-4-oxopentanedioate  (cytosol)
   Genes: NC_006814_3_1609 or NC_006814_3_818 or NC_006814_3_893

8. L-Aspartate ammonia-lyase (rxn00347_c0), EC 3.5.1.38, 3.5.1.2
   L-Aspartate -> NH3 + Fumarate  (cytosol)
   Genes: NC_006814_3_866